# Cardiolipin Biosynthesis CL(14:0/18:1(9Z)/18:1(11Z)/22:1(11Z)) (PW009296)

Organism: Saccharomyces cerevisiae S288C
Source: YMDB

## Reactions of these enzymes among the pathway's metabolites
1. PA(14:0/18:1(9Z)) + Hydrogen Ion + Cytidine triphosphate => Pyrophosphate + CDP-DG(14:0/18:1(9Z)); enzyme: Phosphatidate cytidylyltransferase (CDS1), Phosphatidate cytidylyltransferase, mitochondrial (TAM41)
2. CDP-DG(14:0/18:1(9Z)) + Glycerol 3-phosphate => PGP(14:0/18:1(9Z)) + Hydrogen Ion + Cytidine monophosphate; enzyme: CDP-diacylglycerol--glycerol-3-phosphate 3-phosphatidyltransferase (PGS1)
3. PGP(14:0/18:1(9Z)) + Water => Phosphate + PG(14:0/18:1(9Z)); enzyme: Phosphatidylglycerophosphatase GEP4, mitochondrial (GEP4)
4. PG(14:0/18:1(9Z)) + CDP-DG(16:0/16:0) => Cytidine monophosphate + Hydrogen Ion + CL(14:0/18:1(9Z)/18:1(11Z)/22:1(11Z)); enzyme: Cardiolipin synthase (CRD1)
5. CL(14:0/18:1(9Z)/18:1(11Z)/22:1(11Z)) => 1-MLCL(0:0/16:0/16:0/16:0); enzyme: Cld1p (N1P9W4)
6. 2-MLCL(16:0/16:0/16:0/0:0) => CL(14:0/18:1(9Z)/18:1(11Z)/22:1(11Z)); enzyme: Taz1p (N1NWI7)

## Proteins
Probable 1-acyl-sn-glycerol-3-phosphate acyltransferase (SLC1, YDL052C, P33333); Glycerol-3-phosphate O-acyltransferase 1 (GPT1, YBL011W, P32784); Glycerol-3-phosphate O-acyltransferase 2 (GPT2, YKR067W, P36148); Lysophospholipid acyltransferase (ALE1, YOR175C, Q08548); CDP-diacylglycerol--glycerol-3-phosphate 3-phosphatidyltransferase (PGS1, YCL004W, P25578); Phosphatidate cytidylyltransferase (CDS1, YBR029C, P38221); Cardiolipin synthase (CRD1, YDL142C, Q07560); Lipase 5 (TGL5, YOR081C, Q12043); Lipase 4 (TGL4, YKR089C, P36165); Phosphatidylglycerophosphatase GEP4, mitochondrial (GEP4, YHR100C, P38812); Taz1p (N1NWI7); Cld1p (N1P9W4); Mitochondrial distribution and morphology protein 35 (MDM35, YKL053C-A, O60200); Mitochondrial distribution and morphology protein 10 (MDM10, YAL010C, P18409); Maintenance of mitochondrial morphology protein 1 (MMM1, YLL006W, P41800); Mitochondrial distribution and morphology protein 34 (MDM34, YGL219C, P53083); Phosphatidate cytidylyltransferase, mitochondrial (TAM41, YGR046W, P53230); Protein UPS1, mitochondrial (UPS1, YLR193C, Q05776); Lysophosphatidic acid:oleoyl-CoA acyltransferase 1 (LOA1, YPR139C, Q06508); Mitochondrial distribution and morphology protein 12 (MDM12, YOL009C, Q92328)

## Metabolites
Coenzyme A; Glycerol 3-phosphate; Pyrophosphate; LPA(16:0/0:0); Cytidine triphosphate; Palmityl-CoA; Dihydroxyacetone phosphate; Cytidine monophosphate; NADPH; NADP; hexadec-2-enoyl-CoA; palmitoyl-CoA; hydron; water; phosphate; PA(16:0/16:1(9Z)); CL(14:0/18:1(9Z)/18:1(11Z)/22:1(11Z)); 1-MLCL(0:0/16:0/16:0/16:0); 2-MLCL(16:0/16:0/16:0/0:0); CDP-DG(14:0/18:1(9Z)); CDP-DG(16:0/16:0); PA(14:0/18:1(9Z)); PGP(14:0/18:1(9Z)); PG(14:0/18:1(9Z)); Glycerone phosphate